Cardiolipin Biosynthesis CL(18:0/16:1(9Z)/20:4(5Z,8Z,11Z,14Z)/22:6(4Z,7Z,10Z,13Z,16Z,19Z)) (PW291630)

Organism: Mus musculus
Category: Metabolic
Propagated by homology from PW213993

Description:
Cardiolipin (CL) is an important component of the inner mitochondrial membrane where it constitutes about 20% of the total lipid composition. It is essential for the optimal function of numerous enzymes that are involved in mitochondrial energy metabolism (Wikipedia). Cardiolipin biosynthesis occurs mainly in the mitochondria, but there also exists an alternative synthesis route for CDP-diacylglycerol that takes place in the endoplasmic reticulum. This second route may supplement this pathway. All membrane-localized enzymes are coloured dark green in the image. First, dihydroxyacetone phosphate (or glycerone phosphate) from glycolysis is used by the cytosolic enzyme glycerol-3-phosphate dehydrogenase [NAD(+)] to synthesize sn-glycerol 3-phosphate. Second, the mitochondrial outer membrane enzyme glycerol-3-phosphate acyltransferase esterifies an acyl-group to the sn-1 position of sn-glycerol 3-phosphate to form 1-acyl-sn-glycerol 3-phosphate (lysophosphatidic acid or LPA). Third, the enzyme 1-acyl-sn-glycerol-3-phosphate acyltransferase converts LPA into phosphatidic acid (PA or 1,2-diacyl-sn-glycerol 3-phosphate) by esterifying an acyl-group to the sn-2 position of the glycerol backbone. PA is then transferred to the inner mitochondrial membrane to continue cardiolipin synthesis. Fourth, magnesium-dependent phosphatidate cytidylyltransferase catalyzes the conversion of PA into CDP-diacylglycerol. Fifth, CDP-diacylglycerol--glycerol-3-phosphate 3-phosphatidyltransferase synthesizes phosphatidylglycerophosphate (PGP). Sixth, phosphatidylglycerophosphatase and protein-tyrosine phosphatase dephosphorylates PGP to form phosphatidylglycerol (PG). Last, cardiolipin synthase catalyzes the synthesis of cardiolipin by transferring a phosphatidyl group from a second CDP-diacylglycerol to PG. It requires a divalent metal cation cofactor.

Reactions among these elements:
1. Dihydroxyacetone phosphate + NADH => Glycerol 3-phosphate + NAD; enzyme: Glycerol-3-phosphate dehydrogenase [NAD(+)], cytoplasmic (Gpd1)
2. LysoPA(18:0/0:0) + Palmitoleyl-CoA => PA(18:0/16:1(9Z)) + Coenzyme A; enzyme: 1-Acyl-sn-glycerol-3-phosphate acyltransferase epsilon (Agpat5)
3. Cytidine triphosphate + PA(18:0/16:1(9Z)) => Pyrophosphate + CDP-DG(18:0/16:1(9Z)); enzyme: Phosphatidate cytidylyltransferase 2 (Cds2)
4. CDP-DG(18:0/16:1(9Z)) + Glycerol 3-phosphate => PGP(18:0/16:1(9Z)) + Cytidine monophosphate; enzyme: CDP-diacylglycerol--glycerol-3-phosphate 3-phosphatidyltransferase, mitochondrial (Pgs1)

Proteins:
Glycerol-3-phosphate dehydrogenase [NAD(+)], cytoplasmic (Gpd1, P13707); Glycerol-3-phosphate dehydrogenase [NAD(+)], cytoplasmic (Gpd1, Q5DTS5); 1-Acyl-sn-glycerol-3-phosphate acyltransferase epsilon (Agpat5, Q9D1E8); 1-acyl-sn-glycerol-3-phosphate acyltransferase epsilon (Agpat5, Q8CGN6); Phosphatidate cytidylyltransferase 2 (Cds2, Q99L43); Phosphatidate cytidylyltransferase 2 (Cds2, Q6NSU1); CDP-diacylglycerol--glycerol-3-phosphate 3-phosphatidyltransferase, mitochondrial (Pgs1, Q8BHF7); CDP-diacylglycerol--glycerol-3-phosphate 3-phosphatidyltransferase, mitochondrial (Pgs1, Q8R4R7); Phosphatidylglycerophosphatase and protein-tyrosine phosphatase 1 (Ptpmt1, Q66GT5); Phosphatidylglycerophosphatase and protein-tyrosine phosphatase 1 (Ptpmt1, Q9D622); Glycerol-3-phosphate acyltransferase; Cardiolipin synthase

Genes in the diagram:
Gpam, Crls1

Metabolites:
CDP-DG(18:0/16:1(9Z)); CDP-DG(20:4(5Z,8Z,11Z,14Z)/22:6(4Z,7Z,10Z,13Z,16Z,19Z)); Coenzyme A; Cytidine monophosphate; Cytidine triphosphate; Dihydroxyacetone phosphate; Glycerol 3-phosphate; Heptadecanoyl-CoA; Hydrogen Ion; LysoPA(18:0/0:0); NAD; NADH; PA(18:0/16:1(9Z)); Palmitoleyl-CoA; PG(16:0/16:0); PGP(18:0/16:1(9Z)); Phosphate; Pyrophosphate; Water